A KEGG organism pathway
Organism: Yersinia pseudotuberculosis PB1/+ (serotype 1B) (Prokaryotes > Bacteria > Enterobacteria > Yersinia)
Derived from the reference map by orthology, which does not show that the pathway is active here.

Interactions and regulation (reference wiring, genes placed by orthology):
  Orthophosphate is linked to YPTS_0959 [phoR] (relation type not given).
  YPTS_0959 [phoR] activates YPTS_0958 [phoB] and YPTS_2829 [phoB1] by phosphorylation.
  YPTS_0958 [phoB] induces expression of YPTS_2298 [ALP].
  YPTS_2829 [phoB1] induces expression of YPTS_2298 [ALP].
  Nitrate/Nitrite is linked to YPTS_2007 [narX] (relation type not given).
  Magnesium cation is linked to YPTS_2519 [phoQ] (relation type not given).
  YPTS_2519 [phoQ] activates YPTS_2518 [phoP] by phosphorylation.
  YPTS_2518 [phoP] induces expression of YPTS_2273 [pagO].
  Polymyxin B is linked to YPTS_2519 [phoQ] (relation type not given).
  Potassium cation is linked to YPTS_3959 [envZ] (relation type not given).
  YPTS_3959 [envZ] activates YPTS_3960 [ompR] by phosphorylation.
  YPTS_3960 [ompR] induces expression of YPTS_1350 [ompC] and YPTS_1537 [ompF].
  D-Glucose 6-phosphate is linked to YPTS_4063 [uhpC] (relation type not given).
  YPTS_4063 [uhpC] activates YPTS_4064 [uhpB].
  YPTS_4064 [uhpB] activates YPTS_4065 [uhpA] by phosphorylation.
  YPTS_2308 [rstB] activates YPTS_2307 [rstA] by phosphorylation.
  YPTS_0070 [cpxA] activates YPTS_0071 [cpxR] by phosphorylation.
  YPTS_0071 [cpxR] induces expression of YPTS_0782 [degP] and YPTS_3668 [mzrA].
  YPTS_3668 [mzrA] activates YPTS_3959 [envZ].
  YPTS_3301 [creC] activates YPTS_3302 [creB] by phosphorylation.
  D-Glucose is linked to the complex of YPTS_1345 [rcsC] + YPTS_3096 [rcsF] (relation type not given).
  The complex of YPTS_1345 [rcsC] + YPTS_3096 [rcsF] activates YPTS_1347 [rcsD] by phosphorylation.
  YPTS_1347 [rcsD] activates YPTS_1346 [rcsB] by phosphorylation.
  YPTS_0862 [csrA] induces expression of YPTS_0783 [barA].
  YPTS_0783 [barA] activates YPTS_1867 [uvrY] by phosphorylation.
  Fe3+ is linked to YPTS_0498 [basS] (relation type not given).
  YPTS_0498 [basS] activates YPTS_0499 [basR] by phosphorylation.
  YPTS_0499 [basR] induces expression of YPTS_2405 [arnB].
  Copper is linked to YPTS_2049 [cusS] (relation type not given).
  YPTS_2049 [cusS] activates YPTS_2050 [cusR] by phosphorylation.
  YPTS_2923 [baeS] activates YPTS_2924 [baeR] by phosphorylation.
  YPTS_2924 [baeR] induces expression of YPTS_2922 [mdtD] and YPTS_2869 [acrD].
  YPTS_2924 [baeR] represses expression of YPTS_2919 [mdtA], YPTS_2920 [mdtB] and YPTS_2921 [mdtC].
  Potassium cation activates YPTS_3034 [kdpD].
  YPTS_3034 [kdpD] activates YPTS_3035 [kdpE] by phosphorylation.
  YPTS_3035 [kdpE] induces expression of YPTS_3031 [kdpA], YPTS_3032 [kdpB] and YPTS_3033 [kdpC].
  Ubiquinone/Menaquinone/2-Demethylmenaquinone inhibits YPTS_3684 [arcB].
  YPTS_3684 [arcB] activates YPTS_0624 [arcA] by phosphorylation.
  YPTS_3125 [glnD] activates YPTS_2981 [glnB].
  YPTS_2981 [glnB] activates YPTS_0024 [glnL].
  YPTS_0024 [glnL] activates YPTS_0023 [glnG] by phosphorylation.
  YPTS_0023 [glnG] induces expression of YPTS_0025 [glnA].
  Zinc cation/Lead is linked to YPTS_1284 [zraS] (relation type not given).
  YPTS_1284 [zraS] activates YPTS_1285 [zraR] by phosphorylation.
  YPTS_1285 [zraR] induces expression of YPTS_1283 [zraP].
  Nitrogen is linked to YPTS_0024 [glnL] (relation type not given).
  YPTS_2986 [glrK] activates the complex of YPTS_2984 [glrR] + YPTS_3712 [rpoN] by phosphorylation.
  The complex of YPTS_2484 [cheA] + YPTS_2507 [aer] group (YPTS_2507 [aer], YPTS_2480 [tsr], YPTS_3173 [tsr], YPTS_4146 [tar], YPTS_2491 [trg], YPTS_2479 [tap], YPTS_1354 [mcp], YPTS_2646 [mcp]) + YPTS_2483 [cheW] activates YPTS_2476 [cheY] and YPTS_2477 [cheB] by phosphorylation.
  YPTS_2477 [cheB] inhibits YPTS_2507 [aer] group by demethylation.
  YPTS_2478 [cheR] activates YPTS_2507 [aer] group by methylation.
  YPTS_0335 [ssrA] activates YPTS_0334 [ssrB] by phosphorylation.
  YPTS_0334 [ssrB] induces expression of YPTS_0335 [ssrA] and YPTS_0334 [ssrB].
  Pyruvate activates YPTS_3985 [btsS].
  YPTS_3985 [btsS] activates YPTS_0876 [btsR] by phosphorylation.
  YPTS_1797 [flgM]/YPTS_3478 [flgM] inhibits YPTS_1843 [fliA]/YPTS_3455 [fliA].

Genes:
  YPTS_0959: PAS/PAC sensor signal transduction histidine kinase [K07636; EC 2.7.13.3]
  YPTS_0958: two component transcriptional regulator, winged helix family [K07657]
  YPTS_2829: two component transcriptional regulator, winged helix family [K07658]
  YPTS_2298: Alkaline phosphatase [K01077; EC 3.1.3.1]
  YPTS_0960: phosphate binding protein [K02040]
  YPTS_4186: phosphate ABC transporter, periplasmic phosphate-binding protein [K02040]
  YPTS_2519: integral membrane sensor signal transduction histidine kinase [K07637; EC 2.7.13.3]
  YPTS_2518: two component transcriptional regulator, winged helix family [K07660]
  YPTS_2273: protein of unknown function DUF6 transmembrane [K07790]
  YPTS_3959: integral membrane sensor signal transduction histidine kinase [K07638; EC 2.7.13.3]
  YPTS_3960: two component transcriptional regulator, winged helix family [K07659]
  YPTS_1350: porin Gram-negative type [K09475]
  YPTS_1537: porin Gram-negative type [K09476]
  YPTS_0070: integral membrane sensor signal transduction histidine kinase [K07640; EC 2.7.13.3]
  YPTS_0071: two component transcriptional regulator, winged helix family [K07662]
  YPTS_3668: conserved hypothetical protein [K25864]
  YPTS_2308: integral membrane sensor signal transduction histidine kinase [K07639; EC 2.7.13.3]
  YPTS_2307: two component transcriptional regulator, winged helix family [K07661]
  YPTS_0782: protease Do [K04771; EC 3.4.21.107]
  YPTS_3301: integral membrane sensor signal transduction histidine kinase [K07641; EC 2.7.13.3]
  YPTS_3302: two component transcriptional regulator, winged helix family [K07663]
  YPTS_2923: integral membrane sensor signal transduction histidine kinase [K07642; EC 2.7.13.3]
  YPTS_2924: two component transcriptional regulator, winged helix family [K07664]
  YPTS_2919: efflux transporter, RND family, MFP subunit [K07799]
  YPTS_2920: acriflavin resistance protein [K07788]
  YPTS_2921: acriflavin resistance protein [K07789]
  YPTS_2922: major facilitator superfamily MFS_1 [K18326]
  YPTS_2869: transporter, hydrophobe/amphiphile efflux-1 (HAE1) family [K18324]
  YPTS_0498: integral membrane sensor signal transduction histidine kinase [K07643; EC 2.7.13.3]
  YPTS_0499: two component transcriptional regulator, winged helix family [K07771]
  YPTS_2405: DegT/DnrJ/EryC1/StrS aminotransferase [K07806; EC 2.6.1.87]
  YPTS_2049: heavy metal sensor signal transduction histidine kinase [K07644; EC 2.7.13.3]
  YPTS_2050: two component heavy metal response transcriptional regulator, winged helix family [K07665]
  YPTS_2488: flagellar transcriptional activator [K02403]
  YPTS_2487: flagellar transcriptional activator FlhC [K02402]
  YPTS_1842: flagellin domain protein [K02406]
  YPTS_3461: flagellin domain protein [K02406]
  YPTS_3462: flagellin domain protein [K02406]
  YPTS_1843: RNA polymerase, sigma 28 subunit, FliA/WhiG [K02405]
  YPTS_3455: RNA polymerase, sigma 28 subunit, FliA/WhiG [K02405]
  YPTS_2486: chemotaxis protein MotA [K02556]
  YPTS_3454: MotA/TolQ/ExbB proton channel [K02556]
  YPTS_3034: osmosensitive K+ channel signal transduction histidine kinase [K07646; EC 2.7.13.3]
  YPTS_3035: two component transcriptional regulator, winged helix family [K07667]
  YPTS_3031: potassium-transporting ATPase, A subunit [K01546]
  YPTS_3032: K+-transporting ATPase, B subunit [K01547; EC 7.2.2.6]
  YPTS_3033: potassium-transporting ATPase, C subunit [K01548]
  YPTS_3684: multi-sensor hybrid histidine kinase [K07648; EC 2.7.13.3]
  YPTS_0624: two component transcriptional regulator, winged helix family [K07773]
  YPTS_0001: chromosomal replication initiator protein DnaA [K02313]
  YPTS_0875: anaerobic c4-dicarboxylate antiporter, Dcu family [K07792]
  YPTS_1636: malic protein NAD-binding [K00027; EC 1.1.1.38]
  YPTS_3985: signal transduction histidine kinase, LytS [K27882; EC 2.7.13.3]
  YPTS_0876: two component transcriptional regulator, LytTR family [K27883]
  YPTS_2007: integral membrane sensor signal transduction histidine kinase [K07673; EC 2.7.13.3]
  YPTS_2867: two component transcriptional regulator, LuxR family [K07685]
  YPTS_0439: fumarate reductase, flavoprotein subunit [K00244; EC 1.3.5.1]
  YPTS_0438: succinate dehydrogenase and fumarate reductase iron-sulfur protein [K00245; EC 1.3.5.1]
  YPTS_0437: fumarate reductase subunit C [K00246]
  YPTS_0436: fumarate reductase D subunit [K00247]
  YPTS_4063: phosphoglycerate transporter [K07783]
  YPTS_4064: integral membrane sensor signal transduction histidine kinase [K07675; EC 2.7.13.3]
  YPTS_4065: two component transcriptional regulator, LuxR family [K07686]
  YPTS_1721: two component transcriptional regulator, LuxR family [K20264]
  YPTS_3096: putative lipoprotein [K06080]
  YPTS_1345: integral membrane sensor hybrid histidine kinase [K07677; EC 2.7.13.3]
  YPTS_1347: multi-sensor signal transduction histidine kinase [K07676; EC 2.7.13.3]
  YPTS_1346: two component transcriptional regulator, LuxR family [K07687]
  YPTS_0783: multi-sensor hybrid histidine kinase [K07678; EC 2.7.13.3]
  YPTS_1867: two component transcriptional regulator, LuxR family [K07689]
  YPTS_0862: carbon storage regulator, CsrA [K03563]
  YPTS_1971: histidine kinase [K07679; EC 2.7.13.3]
  YPTS_1972: two component transcriptional regulator, LuxR family [K07688]
  YPTS_2456: Spore coat U domain protein [K27078]
  YPTS_2457: Spore coat U domain protein [K27078]
  YPTS_2458: Spore coat U domain protein [K27078]
  YPTS_2461: Spore coat U domain protein [K27078]
  YPTS_2459: pilus assembly chaperone [K07346]
  YPTS_0169: fimbrial biogenesis outer membrane usher protein [K07347]
  YPTS_1431: fimbrial biogenesis outer membrane usher protein [K07347]
  YPTS_1968: fimbrial biogenesis outer membrane usher protein [K07347]
  YPTS_2446: fimbrial biogenesis outer membrane usher protein [K07347]
  YPTS_2460: fimbrial biogenesis outer membrane usher protein [K07347]
  YPTS_2765: fimbrial biogenesis outer membrane usher protein [K07347]
  YPTS_3509: putative membrane protein [K02279]
  YPTS_3510: type II and III secretion system protein [K02280]
  YPTS_3512: conserved hypothetical protein [K02282]
  YPTS_3513: type II secretion system protein E [K02283; EC 7.4.2.8]
  YPTS_3514: type II secretion system protein [K12510]
  YPTS_3515: type II secretion system protein [K12511]
  YPTS_3125: UTP-GlnB uridylyltransferase, GlnD [K00990; EC 2.7.7.59]
  YPTS_2981: nitrogen regulatory protein P-II [K04751]
  YPTS_0024: signal transduction histidine kinase, nitrogen specific, NtrB [K07708; EC 2.7.13.3]
  YPTS_0023: nitrogen metabolism transcriptional regulator, NtrC, Fis Family [K07712]
  YPTS_0025: glutamine synthetase, type I [K01915; EC 6.3.1.2]
  YPTS_1284: signal transduction histidine kinase, nitrogen specific, NtrB [K07709; EC 2.7.13.3]
  YPTS_1285: two component, sigma54 specific, transcriptional regulator, Fis family [K07713]
  YPTS_1283: conserved hypothetical protein [K07803]
  YPTS_4048: sodium:dicarboxylate symporter [K11103]
  YPTS_3712: RNA polymerase, sigma 54 subunit, RpoN [K03092]
  YPTS_2986: integral membrane sensor signal transduction histidine kinase [K07711; EC 2.7.13.3]
  YPTS_2984: two component, sigma54 specific, transcriptional regulator, Fis family [K07715]
  YPTS_2478: MCP methyltransferase, CheR-type [K00575; EC 2.1.1.80]
  YPTS_1354: methyl-accepting chemotaxis sensory transducer with Cache sensor [K03406]
  YPTS_2646: methyl-accepting chemotaxis sensory transducer with Pas/Pac sensor [K03406]
  YPTS_2480: methyl-accepting chemotaxis sensory transducer [K05874]
  YPTS_3173: methyl-accepting chemotaxis sensory transducer [K05874]
  YPTS_4146: methyl-accepting chemotaxis sensory transducer [K05875]
  YPTS_2491: methyl-accepting chemotaxis sensory transducer [K05876]
  YPTS_2479: methyl-accepting chemotaxis sensory transducer [K05877]
  YPTS_2507: methyl-accepting chemotaxis sensory transducer with Pas/Pac sensor [K03776]
  YPTS_2483: CheW protein [K03408]
  YPTS_2484: CheA signal transduction histidine kinase [K03407; EC 2.7.13.3]
  YPTS_2476: response regulator receiver protein [K03413]
  YPTS_2477: response regulator receiver modulated CheB methylesterase [K03412; EC 3.1.1.61, 3.5.1.44]
  YPTS_1724: TRAP dicarboxylate transporter, DctP subunit [K11688]
  YPTS_1723: Tripartite ATP-independent periplasmic transporter DctQ component [K11689]
  YPTS_1722: TRAP dicarboxylate transporter, DctM subunit [K11690]
  YPTS_0335: multi-sensor hybrid histidine kinase [K14978]
  YPTS_0334: two component transcriptional regulator, LuxR family [K14979]
  YPTS_1162: ABC transporter related [K10004; EC 7.4.2.1]
  YPTS_1163: polar amino acid ABC transporter, inner membrane subunit [K10002]
  YPTS_1164: polar amino acid ABC transporter, inner membrane subunit [K10003]
  YPTS_1165: extracellular solute-binding protein family 3 [K10001]
  YPTS_3921: transcriptional regulator, Crp/Fnr family [K10914]
  YPTS_1986: Glutaminase, core [K01425; EC 3.5.1.2]
  YPTS_3355: Glutaminase, core [K01425; EC 3.5.1.2]
  YPTS_1228: cytochrome bd ubiquinol oxidase subunit I [K00425; EC 7.1.1.7]
  YPTS_1229: cytochrome d ubiquinol oxidase, subunit II [K00426; EC 7.1.1.7]
  YPTS_1230: cyd operon protein YbgT [K00424; EC 7.1.1.7]
  YPTS_2239: type I secretion system ATPase [K12530]
  YPTS_2240: type I secretion membrane fusion protein, HlyD family [K12532]
  YPTS_2241: type I secretion system ATPase [K12531]
  YPTS_3541: type I secretion outer membrane protein, TolC family [K12340]
  YPTS_3620: outer membrane efflux protein [K12340]
  YPTS_0182: UDP-N-acetylglucosamine 2-epimerase [K01791; EC 5.1.3.14]
  YPTS_0183: nucleotide sugar dehydrogenase [K02472; EC 1.1.1.336]
  YPTS_0591: Pectinesterase [K01051; EC 3.1.1.11]
  YPTS_1797: anti-sigma-28 factor, FlgM [K02398]
  YPTS_3478: putative flagellar regulatory protein [K02398]

Compounds on the reference map, across all species:
Oxygen; Orthophosphate; L-Glutamate; D-Glucose; Manganese; Oxaloacetate; Zinc cation; Succinate; L-Aspartate; L-Glutamine; Copper; Nitrite; D-Glucose 6-phosphate; Fumarate; (S)-Malate; Citrate; Acetoacetate; CO; Potassium cation; Nitrate; Hydrogen; Nickel; Magnesium cation; Ubiquinone; Nitric oxide; L-Noradrenaline; Nitrogen; L-Adrenaline; Menaquinone; L-Fucose; Trimethylamine N-oxide; Bacitracin; Tetrathionate; (3R)-3-Hydroxydodecanoyl-[acyl-carrier protein]; 2-Demethylmenaquinone; Fe-enterobactin; Vancomycin; Lead; Polymyxin B; N-(3-(S)-Hydroxybutyryl)homoserine lactone; 3-Hydroxy-palmitic acid methyl ester; Ramoplanin A2; Colistin sulfate; Fe3+; AI-2; 3',5'-Cyclic diGMP; CAI-1; 12-Methyltetradecanoic acid; cis-11-Methyl-2-dodecenoic acid; AIP-1; CSP; AIP-2; AIP-3; AIP-4; AgrD1 peptide

The pathway described above: Two-component system - Yersinia pseudotuberculosis PB1/+ (serotype 1B)
KEGG pathway ypb02020
Class: Environmental Information Processing > Signal transduction

Two-component signal transduction systems enable bacteria to sense, respond, and adapt to changes in their environment or in their intracellular state. Each two-component system consists of a sensor protein-histidine kinase (HK) and a response regulator (RR). In the prototypical two-component pathway, the sensor HK phosphorylates its own conserved His residue in response to a signal(s) in the environment. Subsequently, the phosphoryl group of HK is transferred onto a specific Asp residue on the RR. The activated RR can then effect changes in cellular physiology, often by regulating gene expression. Two-component pathways thus often enable cells to sense and respond to stimuli by inducing changes in transcription.

Related pathways:
  Oxidative phosphorylation; Peptidoglycan biosynthesis; Nitrogen metabolism; Bacterial chemotaxis; Flagellar assembly; Bacterial secretion system
